Biopterin metabolism in Homo sapiens
Subsystem of blankName (saracardoso/Metabolic_Models), a genome-scale metabolic model of Homo sapiens. It holds 27 reactions and 12 genes.

reaction | equation | compartment | EC | gene rule | PMID
MAR04160 | GTP + H2O => 6-[(1S,2R)-1,2-dihydroxy-3-triphosphooxypropyl]-7,8-dihydropterin + formate + H+ | cytosol | 3.5.4.16 | GCH1 | 10727395
MAR04163 | 6-[(1S,2R)-1,2-dihydroxy-3-triphosphooxypropyl]-7,8-dihydropterin => 6-pyruvoyltetrahydropterin + triphosphate | cytosol | 4.2.3.12 | PTS | 7493990
MAR04165 | 6-pyruvoyltetrahydropterin + 2 H+ + 2 NADPH <=> 2 NADP+ + tetrahydrobiopterin | cytosol | 1.1.1.153 | SPR | -
MAR04523 | dihydrobiopterin + H+ + NADPH <=> NADP+ + tetrahydrobiopterin | cytosol | 1.5.1.34 | QDPR | 7317032
MAR02119: L-Tryptophan, Tetrahydrobiopterin:Oxygen Oxidoreductase (5-Hydroxylating) | O2 + tetrahydrobiopterin + tryptophan => 5-hydroxy-L-tryptophan + dihydrobiopterin + H2O | cytosol | 1.14.16.4 | TPH1 or TPH2 | -
MAR08740 | 5-methyl-THF + dihydrobiopterin => 5,10-methylene-THF + H+ + tetrahydrobiopterin | cytosol | - | - | - Closed in the default model.
MAR04166 | 6-pyruvoyltetrahydropterin + H+ + NADPH => 6-lactoyl-5,6,7,8-tetrahydropterin + NADP+ | cytosol | 1.1.1.153, 1.1.1.220 | SPR | 1883349, 2511841 Closed in the default model.
MAR04167 | 6-lactoyl-5,6,7,8-tetrahydropterin + H+ + NADPH => NADP+ + tetrahydrobiopterin | cytosol | 1.1.1.153 | SPR | 1883349 Closed in the default model.
MAR04816 | 6-[(1S,2R)-1,2-dihydroxy-3-triphosphooxypropyl]-7,8-dihydropterin + 3 H2O => dihydroneopterin + 2 H+ + 3 Pi | cytosol | 3.1.3.1 | ALPL or ALPP or ALPG or ALPI | 1730777 Closed in the default model.
MAR04817 | 2,5-diamino-6-(5-triphosphoryl-3,4-trihydroxy-2-oxopentyl)-amino-4-oxopyrimidine <=> 6-[(1S,2R)-1,2-dihydroxy-3-triphosphooxypropyl]-7,8-dihydropterin + H2O | cytosol | 3.5.4.16 | GCH1 | 10727395
MAR04833 | 2,5-diaminopyrimidine nucleoside triphosphate + formate + H+ <=> formamidopyrimidine nucleoside triphosphate + H2O | cytosol | 3.5.4.16 | GCH1 | 10727395
MAR04162 | GTP + H2O => 6-[(1S,2R)-1,2-dihydroxy-3-triphosphooxypropyl]-7,8-dihydropterin + formate + H+ | nucleus | 3.5.4.16 | GCH1 | 10727395
MAR04818 | 2,5-diamino-6-(5-triphosphoryl-3,4-trihydroxy-2-oxopentyl)-amino-4-oxopyrimidine <=> 6-[(1S,2R)-1,2-dihydroxy-3-triphosphooxypropyl]-7,8-dihydropterin + H2O | nucleus | 3.5.4.16 | GCH1 | 10727395
MAR08738 | 6-[(1S,2R)-1,2-dihydroxy-3-triphosphooxypropyl]-7,8-dihydropterin => 6-pyruvoyltetrahydropterin + triphosphate | nucleus | 4.2.3.12 | PTS | -
MAR08739 | 6-pyruvoyltetrahydropterin + 2 H+ + 2 NADPH => 2 NADP+ + tetrahydrobiopterin | nucleus | 1.1.1.153 | SPR | -
MAR04834 | 2,5-diaminopyrimidine nucleoside triphosphate + formate + H+ <=> formamidopyrimidine nucleoside triphosphate + H2O | nucleus | 3.5.4.16 | GCH1 | 10727395
MAR04169 | GTP + H2O => formamidopyrimidine nucleoside triphosphate | cytosol | 3.5.4.16 | GCH1 | 10727395
MAR04170 | GTP + H2O => formamidopyrimidine nucleoside triphosphate | nucleus | 3.5.4.16 | GCH1 | 10727395
MAR04539 | 4alpha-hydroxytetrahydrobiopterin => H2O + O2-4a-cyclic-tetrahydrobiopterin | cytosol | 4.2.1.96 | PCBD2 or PCBD1 | 10727395, 8921004, 10727395, 10727395, 10727395 Closed in the default model.
MAR04541 | O2-4a-cyclic-tetrahydrobiopterin => quinonoid dihydrobiopterin | cytosol | 4.2.1.96 | PCBD2 or PCBD1 | - Closed in the default model.
MAR04543 | 4alpha-hydroxytetrahydrobiopterin <=> H2O + quinonoid dihydrobiopterin | cytosol | 4.2.1.96 | PCBD2 or PCBD1 | 1988938, 1355046, 10727395
MAR04540 | 4alpha-hydroxytetrahydrobiopterin => H2O + O2-4a-cyclic-tetrahydrobiopterin | nucleus | 4.2.1.96 | PCBD2 or PCBD1 | 10727395, 8921004, 10727395, 10727395, 10727395 Closed in the default model.
MAR04542 | O2-4a-cyclic-tetrahydrobiopterin => quinonoid dihydrobiopterin | nucleus | 4.2.1.96 | PCBD2 or PCBD1 | 8921004 Closed in the default model.
MAR04544 | 4alpha-hydroxytetrahydrobiopterin => H2O + quinonoid dihydrobiopterin | nucleus | 4.2.1.96 | PCBD2 or PCBD1 | 1988938, 1355046, 10727395 Closed in the default model.
MAR04835 | 2,5-diamino-6-(5-triphosphoryl-3,4-trihydroxy-2-oxopentyl)-amino-4-oxopyrimidine <=> 2,5-diaminopyrimidine nucleoside triphosphate | cytosol | 3.5.4.16 | GCH1 | 10727395
MAR04836 | 2,5-diamino-6-(5-triphosphoryl-3,4-trihydroxy-2-oxopentyl)-amino-4-oxopyrimidine <=> 2,5-diaminopyrimidine nucleoside triphosphate | nucleus | 3.5.4.16 | GCH1 | 10727395
MAR08538 | 4alpha-hydroxytetrahydrobiopterin => dihydrobiopterin + H2O | cytosol | 4.2.1.96 | PCBD2 or PCBD1 | - Closed in the default model.

Genes: GCH1, PTS, SPR, QDPR, PCBD2, PCBD1, ALPL, ALPP, ALPG, ALPI, TPH1, TPH2